Methylglyoxal Metabolism in Zymomonas mobilis subsp. mobilis ZM4 = ATCC 31821
Subsystem of Zm_model_may_06_anaerobic_GF_2026_isobutanol (nnguyen3/Zmobilis-OptKnock), a genome-scale metabolic model of Zymomonas mobilis subsp. mobilis ZM4 = ATCC 31821. It holds 8 reactions and 12 genes.

1. Methylglyoxal synthase (MGSA), EC 4.2.3.3
   Dihydroxyacetone phosphate → Phosphate + Methylglyoxal  (cytosol)
   Genes: ZMO1_ZMO1428

2. Lactoylglutathione lyase (LGTHL), EC 4.4.1.5
   Reduced glutathione + Methylglyoxal → (R)-S-Lactoylglutathione  (cytosol)
   Genes: ZMO1_ZMO0760

3. Hydroxyacylglutathione hydrolase (GLYOX), EC 3.1.2.6
   (R)-S-Lactoylglutathione + H2O → H+ + Reduced glutathione + D-Lactate  (cytosol)
   Genes: ZMO1_ZMO0759

4. Glyoxalase III (GLYOX3), EC 4.2.1.130
   Methylglyoxal + H2O → H+ + D-Lactate  (cytosol)
   Genes: ZMO1_ZMO1618

5. Aldose reductase (methylglyoxal) (ALR2), EC 1.1.1, 1.1.1.-
   H+ + Methylglyoxal + NADPH → NADP+ + Acetol cytosol  (cytosol)
   Genes: ZMO1_ZMO1344 or ZMO1_ZMO1673 or ZMO1_ZMO1773 or ZMO1_ZMO1344 or ZMO1_ZMO1673 or ZMO1_ZMO1773 or ZMO1_ZMO0062 or ZMO1_ZMO0976 or ZMO1_ZMO1344 or ZMO1_ZMO1673 or ZMO1_ZMO1773 or ZMO1_ZMO1984 or ZMO1_ZMOp33x or ZMO1_ZMO0062 or ZMO1_ZMO0976 or ZMO1_ZMO1773 or ZMO1_ZMO1984 or ZMO1_ZMOp33x

6. D-Lactaldehyde:NAD+ 1-oxidoreductase (LALDO2x), EC 1.1.1.78, 1.1.1.79
   H+ + Methylglyoxal + NADH → NAD+ + D-Lactaldehyde  (cytosol)
   Genes: ZMO1_ZMO1771

7. Aldose reductase (methylglyoxal) (nadh) (ALR2x)
   H+ + Methylglyoxal + NADH → NAD+ + Acetol cytosol  (cytosol)
   Genes: ZMO1_ZMO0062 or ZMO1_ZMO0976 or ZMO1_ZMO1344 or ZMO1_ZMO1773 or ZMO1_ZMO1984 or ZMO1_ZMOp33x

8. Aminoacetone:oxygen oxidoreductase(deaminating)(flavin-containing) (AACTOOR), EC 1.4.3.21, 1.4.3.4, 1.4.3.6
   O2 + Aminoacetone + H2O → Ammonium + Methylglyoxal + Hydrogen peroxide  (cytosol)

Genes: ZMO1_ZMO1428, ZMO1_ZMO0760, ZMO1_ZMO1618, ZMO1_ZMO0759, ZMO1_ZMO1344, ZMO1_ZMO1673, ZMO1_ZMO1773, ZMO1_ZMO0062, ZMO1_ZMO0976, ZMO1_ZMO1984, ZMO1_ZMOp33x, ZMO1_ZMO1771